Organism: Rattus norvegicus
Category: Metabolic
Propagated by homology from PW020837

## Summary
A triglyceride (TG, triacylglycerol, TAG, or triacylglyceride) is an ester derived from glycerol and three fatty acids. Triglycerides are the main constituents of body fat in humans and other animals, as well as vegetable fat. They are also present in the blood to enable the bidirectional transference of adipose fat and blood glucose from the liver, and are a major component of human skin oils. (Wikipedia) De novo biosynthesis of triglycerides is also known as the phosphatidic acid pathway, and it is mainly associated with the liver and adipose tissue. All membrane-localized enzymes are coloured dark green in the image. First, dihydroxyacetone phosphate (or glycerone phosphate) from glycolysis is used by the cytosolic enzyme glycerol-3-phosphate dehydrogenase [NAD(+)] to synthesize sn-glycerol 3-phosphate. Second, the mitochondrial outer membrane enzyme glycerol-3-phosphate acyltransferase esterifies an acyl-group to the sn-1 position of sn-glycerol 3-phosphate to form 1-acyl-sn-glycerol 3-phosphate (lysophosphatidic acid or LPA). The next three steps are localized to the endoplasmic reticulum membrane. The enzyme 1-acyl-sn-glycerol-3-phosphate acyltransferase converts LPA into phosphatidic acid (1,2-diacyl-sn-glycerol 3-phosphate) by esterifying an acyl-group to the sn-2 position of the glycerol backbone. Next, magnesium-dependent phosphatidate phosphatase catalyzes the conversion of phosphatidic acid into diacylglycerol. Last, the enzyme diacylglycerol O-acyltransferase synthesizes triacylglycerol from diacylglycerol and a fatty acyl-CoA.

## Proteins
Glycerol-3-phosphate dehydrogenase [NAD(+)], cytoplasmic (Gpd1, Q5I0F4)

## Metabolites
Coenzyme A; DG(22:0/18:4(6Z,9Z,12Z,15Z)/0:0); Dihydroxyacetone phosphate; Docosanoyl-CoA; Glycerol 3-phosphate; Hydrogen Ion; LysoPA(22:0/0:0); NAD; NADH; PA(22:0/18:4(6Z,9Z,12Z,15Z)); Phosphate; Stearidonoyl-CoA; TG(22:0/18:4(6Z,9Z,12Z,15Z)/22:0); Water

## Reactions among these elements
1. Dihydroxyacetone phosphate + NADH => Glycerol 3-phosphate + NAD; catalyst: Glycerol-3-phosphate dehydrogenase [NAD(+)], cytoplasmic
2. Docosanoyl-CoA + Glycerol 3-phosphate => Coenzyme A + LysoPA(22:0/0:0); catalyst: Glycerol-3-phosphate acyltransferase (Gpat2)
3. LysoPA(22:0/0:0) + Stearidonoyl-CoA => Coenzyme A + PA(22:0/18:4(6Z,9Z,12Z,15Z)); catalyst: 1-Acyl-sn-glycerol-3-phosphate acyltransferase
4. PA(22:0/18:4(6Z,9Z,12Z,15Z)) + Water => DG(22:0/18:4(6Z,9Z,12Z,15Z)/0:0) + Phosphate; catalyst: Phosphatidate phosphatase
5. DG(22:0/18:4(6Z,9Z,12Z,15Z)/0:0) + Docosanoyl-CoA => TG(22:0/18:4(6Z,9Z,12Z,15Z)/22:0) + Coenzyme A; catalyst: Diacylglycerol O-acyltransferase

Pathway: De Novo Triacylglycerol Biosynthesis TG(22:0/18:4(6Z,9Z,12Z,15Z)/22:0) (PW171457)